bin17_IDBA_re-assembly_contigs.fa_assembly.RAST.mdl (vicru93/Community-scale-metabolic-modelling-in-AD): Reactions with no subsystem (part 1 of 2)
Organism: an organism or community that the file does not name
91 reactions and 235 genes.

- NAD + (S,S)-2,3-Butanediol <=> NADH + H+ + (S)-Acetoin in the cytosol. (S,S)-Butane-2,3-diol:NAD+ oxidoreductase, encoded by bin17_IDBA_re-assembly_contigs.fa_assembly.RAST.CDS.2143_mRNA and bin17_IDBA_re-assembly_contigs.fa_assembly.RAST.CDS.2143.
- ATP + 1,2-Dianteisoheptadecanoyl-sn-glycerol <=> ADP + 1,2-dianteisoheptadecanoyl-sn-glycerol 3-phosphate in the cytosol. anteisoheptadecanoyl-Diacylglycerol kinase (EC 2.7.1.107), encoded by bin17_IDBA_re-assembly_contigs.fa_assembly.RAST.CDS.44 and bin17_IDBA_re-assembly_contigs.fa_assembly.RAST.CDS.44_mRNA. MetaNetX MNXR136250.
- CTP + 1,2-dianteisoheptadecanoyl-sn-glycerol 3-phosphate => PPi + H+ + CDP-1,2-dianteisoheptadecanoylglycerol in the cytosol. anteisoheptadecanoyl-phosphatidate cytidylyltransferase (EC 2.7.7.41), encoded by bin17_IDBA_re-assembly_contigs.fa_assembly.RAST.CDS.492_mRNA and bin17_IDBA_re-assembly_contigs.fa_assembly.RAST.CDS.492. MetaNetX MNXR136217.
- H2O + Gly-Phe <=> Glycine + L-Phenylalanine in the cytosol. Gly-Phe aminopeptidase (EC 3.4.11.2), encoded by (bin17_IDBA_re-assembly_contigs.fa_assembly.RAST.CDS.304_mRNA and bin17_IDBA_re-assembly_contigs.fa_assembly.RAST.CDS.304) or (bin17_IDBA_re-assembly_contigs.fa_assembly.RAST.CDS.1262 and bin17_IDBA_re-assembly_contigs.fa_assembly.RAST.CDS.1262_mRNA) or (bin17_IDBA_re-assembly_contigs.fa_assembly.RAST.CDS.1197_mRNA and bin17_IDBA_re-assembly_contigs.fa_assembly.RAST.CDS.1197). MetaNetX MNXR100357.
- H2O + L-alanylglycine <=> Glycine + L-Alanine in the cytosol. aminopeptidase (EC 3.4.13.18), encoded by (bin17_IDBA_re-assembly_contigs.fa_assembly.RAST.CDS.304_mRNA and bin17_IDBA_re-assembly_contigs.fa_assembly.RAST.CDS.304) or (bin17_IDBA_re-assembly_contigs.fa_assembly.RAST.CDS.1262 and bin17_IDBA_re-assembly_contigs.fa_assembly.RAST.CDS.1262_mRNA) or (bin17_IDBA_re-assembly_contigs.fa_assembly.RAST.CDS.1197_mRNA and bin17_IDBA_re-assembly_contigs.fa_assembly.RAST.CDS.1197). Rhea 36468; MetaNetX MNXR123346.
- H2O + Gly-Tyr <=> Glycine + L-Tyrosine in the cytosol. Gly-Try aminopeptidase (EC 3.4.11.2), encoded by (bin17_IDBA_re-assembly_contigs.fa_assembly.RAST.CDS.304_mRNA and bin17_IDBA_re-assembly_contigs.fa_assembly.RAST.CDS.304) or (bin17_IDBA_re-assembly_contigs.fa_assembly.RAST.CDS.1262 and bin17_IDBA_re-assembly_contigs.fa_assembly.RAST.CDS.1262_mRNA) or (bin17_IDBA_re-assembly_contigs.fa_assembly.RAST.CDS.1197_mRNA and bin17_IDBA_re-assembly_contigs.fa_assembly.RAST.CDS.1197). MetaNetX MNXR129847.
- H2O + Gly-Gln <=> Glycine + L-Glutamine in the cytosol. aminopeptidase (EC 3.4.13.18), encoded by (bin17_IDBA_re-assembly_contigs.fa_assembly.RAST.CDS.304_mRNA and bin17_IDBA_re-assembly_contigs.fa_assembly.RAST.CDS.304) or (bin17_IDBA_re-assembly_contigs.fa_assembly.RAST.CDS.1262 and bin17_IDBA_re-assembly_contigs.fa_assembly.RAST.CDS.1262_mRNA) or (bin17_IDBA_re-assembly_contigs.fa_assembly.RAST.CDS.1197_mRNA and bin17_IDBA_re-assembly_contigs.fa_assembly.RAST.CDS.1197). Rhea 37316; MetaNetX MNXR123351.
- H2O + Gly-Cys <=> Glycine + L-Cysteine in the cytosol. Gly-Cys aminopeptidase (EC 3.4.11.2), encoded by (bin17_IDBA_re-assembly_contigs.fa_assembly.RAST.CDS.304_mRNA and bin17_IDBA_re-assembly_contigs.fa_assembly.RAST.CDS.304) or (bin17_IDBA_re-assembly_contigs.fa_assembly.RAST.CDS.1262 and bin17_IDBA_re-assembly_contigs.fa_assembly.RAST.CDS.1262_mRNA) or (bin17_IDBA_re-assembly_contigs.fa_assembly.RAST.CDS.1197_mRNA and bin17_IDBA_re-assembly_contigs.fa_assembly.RAST.CDS.1197). MetaNetX MNXR137157.
- 0.388589 L-Glutamate + 27.685 H2O + 35.595 ATP + 0.904338 Glycine + 0.759012 L-Alanine + 0.506271 L-Lysine + 0.356206 L-Aspartate + 0.437557 L-Arginine + 0.388589 L-Glutamine + 0.318295 L-Serine + 0.226677 L-Methionine + 0.0837204 L-Tryptophan + 0.274066 L-Phenylalanine + 0.21404 L-Tyrosine + 0.135058 L-Cysteine + 0.665814 L-Leucine + 0.140587 L-Histidine + 0.326983 L-Proline + 0.356206 L-Asparagine + 0.624744 L-Valine + 0.374372 L-Threonine + 0.428869 L-Isoleucine => Protein + 35.595 ADP + 35.595 Phosphate + 35.595 H+ in the cytosol. Protein synthesis (B. subtilis), encoded by bin17_IDBA_re-assembly_contigs.fa_assembly.RAST.CDS.317_mRNA and bin17_IDBA_re-assembly_contigs.fa_assembly.RAST.CDS.1636 and bin17_IDBA_re-assembly_contigs.fa_assembly.RAST.CDS.1097 and bin17_IDBA_re-assembly_contigs.fa_assembly.RAST.CDS.1549 and bin17_IDBA_re-assembly_contigs.fa_assembly.RAST.CDS.1633_mRNA and bin17_IDBA_re-assembly_contigs.fa_assembly.RAST.CDS.323 and bin17_IDBA_re-assembly_contigs.fa_assembly.RAST.CDS.2895 and bin17_IDBA_re-assembly_contigs.fa_assembly.RAST.CDS.42 and bin17_IDBA_re-assembly_contigs.fa_assembly.RAST.CDS.1638_mRNA and bin17_IDBA_re-assembly_contigs.fa_assembly.RAST.CDS.322 and bin17_IDBA_re-assembly_contigs.fa_assembly.RAST.CDS.2663 and bin17_IDBA_re-assembly_contigs.fa_assembly.RAST.CDS.1709 and bin17_IDBA_re-assembly_contigs.fa_assembly.RAST.CDS.630_mRNA and bin17_IDBA_re-assembly_contigs.fa_assembly.RAST.CDS.1176_mRNA and bin17_IDBA_re-assembly_contigs.fa_assembly.RAST.CDS.2938_mRNA and bin17_IDBA_re-assembly_contigs.fa_assembly.RAST.CDS.2605 and bin17_IDBA_re-assembly_contigs.fa_assembly.RAST.CDS.1887_mRNA and bin17_IDBA_re-assembly_contigs.fa_assembly.RAST.CDS.324 and bin17_IDBA_re-assembly_contigs.fa_assembly.RAST.CDS.2938 and bin17_IDBA_re-assembly_contigs.fa_assembly.RAST.CDS.2866 and bin17_IDBA_re-assembly_contigs.fa_assembly.RAST.CDS.2524 and bin17_IDBA_re-assembly_contigs.fa_assembly.RAST.CDS.325 and bin17_IDBA_re-assembly_contigs.fa_assembly.RAST.CDS.322_mRNA and bin17_IDBA_re-assembly_contigs.fa_assembly.RAST.CDS.325_mRNA and bin17_IDBA_re-assembly_contigs.fa_assembly.RAST.CDS.311_mRNA and bin17_IDBA_re-assembly_contigs.fa_assembly.RAST.CDS.2923_mRNA and bin17_IDBA_re-assembly_contigs.fa_assembly.RAST.CDS.1502_mRNA and bin17_IDBA_re-assembly_contigs.fa_assembly.RAST.CDS.303_mRNA and bin17_IDBA_re-assembly_contigs.fa_assembly.RAST.CDS.2636 and bin17_IDBA_re-assembly_contigs.fa_assembly.RAST.CDS.1380 and bin17_IDBA_re-assembly_contigs.fa_assembly.RAST.CDS.1502 and bin17_IDBA_re-assembly_contigs.fa_assembly.RAST.CDS.2593 and bin17_IDBA_re-assembly_contigs.fa_assembly.RAST.CDS.2480_mRNA and bin17_IDBA_re-assembly_contigs.fa_assembly.RAST.CDS.1096_mRNA and bin17_IDBA_re-assembly_contigs.fa_assembly.RAST.CDS.140_mRNA and bin17_IDBA_re-assembly_contigs.fa_assembly.RAST.CDS.1887 and bin17_IDBA_re-assembly_contigs.fa_assembly.RAST.CDS.1639 and bin17_IDBA_re-assembly_contigs.fa_assembly.RAST.CDS.311 and bin17_IDBA_re-assembly_contigs.fa_assembly.RAST.CDS.967 and bin17_IDBA_re-assembly_contigs.fa_assembly.RAST.CDS.1242_mRNA and bin17_IDBA_re-assembly_contigs.fa_assembly.RAST.CDS.880 and bin17_IDBA_re-assembly_contigs.fa_assembly.RAST.CDS.219 and bin17_IDBA_re-assembly_contigs.fa_assembly.RAST.CDS.2664_mRNA and bin17_IDBA_re-assembly_contigs.fa_assembly.RAST.CDS.2480 and bin17_IDBA_re-assembly_contigs.fa_assembly.RAST.CDS.2576_mRNA and bin17_IDBA_re-assembly_contigs.fa_assembly.RAST.CDS.630 and bin17_IDBA_re-assembly_contigs.fa_assembly.RAST.CDS.1258 and bin17_IDBA_re-assembly_contigs.fa_assembly.RAST.CDS.2524_mRNA and bin17_IDBA_re-assembly_contigs.fa_assembly.RAST.CDS.2905 and bin17_IDBA_re-assembly_contigs.fa_assembly.RAST.CDS.691 and bin17_IDBA_re-assembly_contigs.fa_assembly.RAST.CDS.312_mRNA and bin17_IDBA_re-assembly_contigs.fa_assembly.RAST.CDS.2576 and bin17_IDBA_re-assembly_contigs.fa_assembly.RAST.CDS.691_mRNA and bin17_IDBA_re-assembly_contigs.fa_assembly.RAST.CDS.1097_mRNA and bin17_IDBA_re-assembly_contigs.fa_assembly.RAST.CDS.2602_mRNA and bin17_IDBA_re-assembly_contigs.fa_assembly.RAST.CDS.967_mRNA and bin17_IDBA_re-assembly_contigs.fa_assembly.RAST.CDS.315 and bin17_IDBA_re-assembly_contigs.fa_assembly.RAST.CDS.308 and bin17_IDBA_re-assembly_contigs.fa_assembly.RAST.CDS.2841_mRNA and bin17_IDBA_re-assembly_contigs.fa_assembly.RAST.CDS.321 and bin17_IDBA_re-assembly_contigs.fa_assembly.RAST.CDS.968_mRNA and bin17_IDBA_re-assembly_contigs.fa_assembly.RAST.CDS.2603 and bin17_IDBA_re-assembly_contigs.fa_assembly.RAST.CDS.2877_mRNA and bin17_IDBA_re-assembly_contigs.fa_assembly.RAST.CDS.965_mRNA and bin17_IDBA_re-assembly_contigs.fa_assembly.RAST.CDS.2605_mRNA and bin17_IDBA_re-assembly_contigs.fa_assembly.RAST.CDS.2663_mRNA and bin17_IDBA_re-assembly_contigs.fa_assembly.RAST.CDS.317 and bin17_IDBA_re-assembly_contigs.fa_assembly.RAST.CDS.2877 and bin17_IDBA_re-assembly_contigs.fa_assembly.RAST.CDS.1549_mRNA and bin17_IDBA_re-assembly_contigs.fa_assembly.RAST.CDS.799 and bin17_IDBA_re-assembly_contigs.fa_assembly.RAST.CDS.315_mRNA and bin17_IDBA_re-assembly_contigs.fa_assembly.RAST.CDS.2604 and bin17_IDBA_re-assembly_contigs.fa_assembly.RAST.CDS.1241 and bin17_IDBA_re-assembly_contigs.fa_assembly.RAST.CDS.319 and bin17_IDBA_re-assembly_contigs.fa_assembly.RAST.CDS.1634_mRNA and bin17_IDBA_re-assembly_contigs.fa_assembly.RAST.CDS.310_mRNA and bin17_IDBA_re-assembly_contigs.fa_assembly.RAST.CDS.316 and bin17_IDBA_re-assembly_contigs.fa_assembly.RAST.CDS.309 and bin17_IDBA_re-assembly_contigs.fa_assembly.RAST.CDS.316_mRNA and bin17_IDBA_re-assembly_contigs.fa_assembly.RAST.CDS.570 and bin17_IDBA_re-assembly_contigs.fa_assembly.RAST.CDS.307 and bin17_IDBA_re-assembly_contigs.fa_assembly.RAST.CDS.2602 and bin17_IDBA_re-assembly_contigs.fa_assembly.RAST.CDS.326 and bin17_IDBA_re-assembly_contigs.fa_assembly.RAST.CDS.2888_mRNA and bin17_IDBA_re-assembly_contigs.fa_assembly.RAST.CDS.219_mRNA and bin17_IDBA_re-assembly_contigs.fa_assembly.RAST.CDS.1258_mRNA and bin17_IDBA_re-assembly_contigs.fa_assembly.RAST.CDS.2597 and bin17_IDBA_re-assembly_contigs.fa_assembly.RAST.CDS.1241_mRNA and bin17_IDBA_re-assembly_contigs.fa_assembly.RAST.CDS.312 and bin17_IDBA_re-assembly_contigs.fa_assembly.RAST.CDS.968 and bin17_IDBA_re-assembly_contigs.fa_assembly.RAST.CDS.1633 and bin17_IDBA_re-assembly_contigs.fa_assembly.RAST.CDS.2923 and bin17_IDBA_re-assembly_contigs.fa_assembly.RAST.CDS.308_mRNA and bin17_IDBA_re-assembly_contigs.fa_assembly.RAST.CDS.2593_mRNA and bin17_IDBA_re-assembly_contigs.fa_assembly.RAST.CDS.2608 and bin17_IDBA_re-assembly_contigs.fa_assembly.RAST.CDS.1380_mRNA and bin17_IDBA_re-assembly_contigs.fa_assembly.RAST.CDS.140 and bin17_IDBA_re-assembly_contigs.fa_assembly.RAST.CDS.1242 and bin17_IDBA_re-assembly_contigs.fa_assembly.RAST.CDS.799_mRNA and bin17_IDBA_re-assembly_contigs.fa_assembly.RAST.CDS.1176 and bin17_IDBA_re-assembly_contigs.fa_assembly.RAST.CDS.314_mRNA and bin17_IDBA_re-assembly_contigs.fa_assembly.RAST.CDS.1012 and bin17_IDBA_re-assembly_contigs.fa_assembly.RAST.CDS.2906 and bin17_IDBA_re-assembly_contigs.fa_assembly.RAST.CDS.570_mRNA and bin17_IDBA_re-assembly_contigs.fa_assembly.RAST.CDS.2636_mRNA and bin17_IDBA_re-assembly_contigs.fa_assembly.RAST.CDS.303 and bin17_IDBA_re-assembly_contigs.fa_assembly.RAST.CDS.320_mRNA and bin17_IDBA_re-assembly_contigs.fa_assembly.RAST.CDS.1012_mRNA and bin17_IDBA_re-assembly_contigs.fa_assembly.RAST.CDS.1709_mRNA and bin17_IDBA_re-assembly_contigs.fa_assembly.RAST.CDS.323_mRNA and bin17_IDBA_re-assembly_contigs.fa_assembly.RAST.CDS.319_mRNA and bin17_IDBA_re-assembly_contigs.fa_assembly.RAST.CDS.310 and bin17_IDBA_re-assembly_contigs.fa_assembly.RAST.CDS.1096 and bin17_IDBA_re-assembly_contigs.fa_assembly.RAST.CDS.2664 and bin17_IDBA_re-assembly_contigs.fa_assembly.RAST.CDS.186 and bin17_IDBA_re-assembly_contigs.fa_assembly.RAST.CDS.324_mRNA and bin17_IDBA_re-assembly_contigs.fa_assembly.RAST.CDS.186_mRNA and bin17_IDBA_re-assembly_contigs.fa_assembly.RAST.CDS.320 and bin17_IDBA_re-assembly_contigs.fa_assembly.RAST.CDS.2895_mRNA and bin17_IDBA_re-assembly_contigs.fa_assembly.RAST.CDS.314 and bin17_IDBA_re-assembly_contigs.fa_assembly.RAST.CDS.1634 and bin17_IDBA_re-assembly_contigs.fa_assembly.RAST.CDS.321_mRNA and bin17_IDBA_re-assembly_contigs.fa_assembly.RAST.CDS.2841 and bin17_IDBA_re-assembly_contigs.fa_assembly.RAST.CDS.309_mRNA and bin17_IDBA_re-assembly_contigs.fa_assembly.RAST.CDS.965 and bin17_IDBA_re-assembly_contigs.fa_assembly.RAST.CDS.1638 and bin17_IDBA_re-assembly_contigs.fa_assembly.RAST.CDS.2866_mRNA and bin17_IDBA_re-assembly_contigs.fa_assembly.RAST.CDS.2888 and bin17_IDBA_re-assembly_contigs.fa_assembly.RAST.CDS.313 and bin17_IDBA_re-assembly_contigs.fa_assembly.RAST.CDS.307_mRNA and bin17_IDBA_re-assembly_contigs.fa_assembly.RAST.CDS.2603_mRNA and bin17_IDBA_re-assembly_contigs.fa_assembly.RAST.CDS.2604_mRNA and bin17_IDBA_re-assembly_contigs.fa_assembly.RAST.CDS.2624 and bin17_IDBA_re-assembly_contigs.fa_assembly.RAST.CDS.2906_mRNA and bin17_IDBA_re-assembly_contigs.fa_assembly.RAST.CDS.2598 and bin17_IDBA_re-assembly_contigs.fa_assembly.RAST.CDS.326_mRNA and bin17_IDBA_re-assembly_contigs.fa_assembly.RAST.CDS.1636_mRNA. MetaNetX MNXR134852.
- 0.0121667 DNA + 0.544167 Protein + 0.191167 mRNA + 0.00160004 CoA + 0.00160004 ACP + 0.00160004 NAD + 0.00160004 NADP + 0.00160004 K+ + 0.00160004 Mg + 0.00160004 fe3 + 0.00160004 Ca2+ + 0.00160004 Cl- + 0.00160004 Co2+ + 0.00160004 Cu2+ + 0.00160004 FAD + 0.00160004 Fe2+ + 0.00160004 Mn2+ + 0.00160004 Sulfate + 0.00160004 Zn2+ + 0.00160004 Pyridoxal phosphate + 0.00160004 Riboflavin + 0.00160004 S-Adenosyl-L-methionine + 0.00160004 10-Formyltetrahydrofolate + 0.00160004 Tetrahydrofolate + 0.00160004 5-Methyltetrahydrofolate + 0.00160004 GSH + 0.00160004 Heme + 0.00160004 Siroheme + 0.00160004 Spermidine + 0.00160004 Putrescine + 0.00160004 TPP + 0.00160004 Ubiquinone-8 + 0.00160004 2-Demethylmenaquinone 8 + 0.00160004 Menaquinone 8 + 0.00160004 Calomide + 0.0248035 Stearoylcardiolipin (B. subtilis) + 0.0248035 Phosphatidylglycerol dioctadecanoyl + 0.0248035 phosphatidylethanolamine dioctadecanoyl + 0.0320793 Lauroyl-KDO2-lipid IV(A) + 0.0320793 Bactoprenyl diphosphate + 0.0320793 Peptidoglycan polymer (n subunits) + 40 ATP + 40 H2O => 0.00160004 apo-ACP + 39.9984 Phosphate + 0.00160004 Dimethylbenzimidazole + 0.00160004 Cobinamide + 0.0320793 Peptidoglycan polymer (n-1 subunits) + 40 ADP + 40 H+ + Biomass in the cytosol. GramNegativeBiomass, no gene assigned.
- Prenol-45n teichoic acid-glucose substituted + Peptidoglycan polymer (n-1 subunits) <=> H+ + Undecaprenylphosphate + glycerol teichoic acid (n=45), linked, glucose substituted in the cytosol. Teichoic acid (glucose substituted) export (EC 3.6.3.40), encoded by bin17_IDBA_re-assembly_contigs.fa_assembly.RAST.CDS.2582_mRNA and bin17_IDBA_re-assembly_contigs.fa_assembly.RAST.CDS.1119 and bin17_IDBA_re-assembly_contigs.fa_assembly.RAST.CDS.2582 and bin17_IDBA_re-assembly_contigs.fa_assembly.RAST.CDS.1119_mRNA. MetaNetX MNXR136196.
- Prenol-45n teichoic acid + Peptidoglycan polymer (n-1 subunits) <=> H+ + Undecaprenylphosphate + glycerol teichoic acid (n=45), linked, unsubstituted in the cytosol. Teichoic acid (unsubstituted) export (EC 3.6.3.40), encoded by bin17_IDBA_re-assembly_contigs.fa_assembly.RAST.CDS.2582_mRNA and bin17_IDBA_re-assembly_contigs.fa_assembly.RAST.CDS.1119 and bin17_IDBA_re-assembly_contigs.fa_assembly.RAST.CDS.2582 and bin17_IDBA_re-assembly_contigs.fa_assembly.RAST.CDS.1119_mRNA. MetaNetX MNXR136195.
- Prenol-45n teichoic acid-alanine substituted + Peptidoglycan polymer (n-1 subunits) <=> H+ + Undecaprenylphosphate + glycerol teichoic acid (n=45), linked, D-ala substituted in the cytosol. Teichoic acid (D-alanine substituted) export (EC 3.6.3.40), encoded by bin17_IDBA_re-assembly_contigs.fa_assembly.RAST.CDS.2582_mRNA and bin17_IDBA_re-assembly_contigs.fa_assembly.RAST.CDS.1119 and bin17_IDBA_re-assembly_contigs.fa_assembly.RAST.CDS.2582 and bin17_IDBA_re-assembly_contigs.fa_assembly.RAST.CDS.1119_mRNA. MetaNetX MNXR136197.
- Undecaprenyl-diphospho-N-acetylmuramoyl--N-acetylglucosamine-L-ala-D-glu-meso-2-6-diaminopimeloyl-D-ala-D-ala + Peptidoglycan polymer (n-1 subunits) <=> Bactoprenyl diphosphate + Peptidoglycan polymer (n subunits) in the cytosol. Peptidoglycan subunit synthesis, encoded by bin17_IDBA_re-assembly_contigs.fa_assembly.RAST.CDS.1821. MetaNetX MNXR136199.
- H2O + Gly-Leu <=> Glycine + L-Leucine in the cytosol. Gly-Leu aminopeptidase (EC 3.4.11.2), encoded by (bin17_IDBA_re-assembly_contigs.fa_assembly.RAST.CDS.304_mRNA and bin17_IDBA_re-assembly_contigs.fa_assembly.RAST.CDS.304) or (bin17_IDBA_re-assembly_contigs.fa_assembly.RAST.CDS.1262 and bin17_IDBA_re-assembly_contigs.fa_assembly.RAST.CDS.1262_mRNA) or (bin17_IDBA_re-assembly_contigs.fa_assembly.RAST.CDS.1197_mRNA and bin17_IDBA_re-assembly_contigs.fa_assembly.RAST.CDS.1197). MetaNetX MNXR100349.
- H2O + Gly-Met <=> Glycine + L-Methionine in the cytosol. aminopeptidase (EC 3.4.13.18), encoded by (bin17_IDBA_re-assembly_contigs.fa_assembly.RAST.CDS.304_mRNA and bin17_IDBA_re-assembly_contigs.fa_assembly.RAST.CDS.304) or (bin17_IDBA_re-assembly_contigs.fa_assembly.RAST.CDS.1262 and bin17_IDBA_re-assembly_contigs.fa_assembly.RAST.CDS.1262_mRNA) or (bin17_IDBA_re-assembly_contigs.fa_assembly.RAST.CDS.1197_mRNA and bin17_IDBA_re-assembly_contigs.fa_assembly.RAST.CDS.1197). Rhea 37324; MetaNetX MNXR123343.
- H2O + gly-asn-L <=> Glycine + L-Asparagine in the cytosol. methionyl aminopeptidase, encoded by (bin17_IDBA_re-assembly_contigs.fa_assembly.RAST.CDS.304_mRNA and bin17_IDBA_re-assembly_contigs.fa_assembly.RAST.CDS.304) or (bin17_IDBA_re-assembly_contigs.fa_assembly.RAST.CDS.1262 and bin17_IDBA_re-assembly_contigs.fa_assembly.RAST.CDS.1262_mRNA) or (bin17_IDBA_re-assembly_contigs.fa_assembly.RAST.CDS.1197_mRNA and bin17_IDBA_re-assembly_contigs.fa_assembly.RAST.CDS.1197). MetaNetX MNXR137145.
- H2O + H+ + met-L-ala-L <=> L-Alanine + L-Methionine in the cytosol. methionyl aminopeptidase, encoded by (bin17_IDBA_re-assembly_contigs.fa_assembly.RAST.CDS.304_mRNA and bin17_IDBA_re-assembly_contigs.fa_assembly.RAST.CDS.304) or (bin17_IDBA_re-assembly_contigs.fa_assembly.RAST.CDS.1262 and bin17_IDBA_re-assembly_contigs.fa_assembly.RAST.CDS.1262_mRNA) or (bin17_IDBA_re-assembly_contigs.fa_assembly.RAST.CDS.1197_mRNA and bin17_IDBA_re-assembly_contigs.fa_assembly.RAST.CDS.1197). MetaNetX MNXR137141.
- H2O + ala-L-Thr-L <=> L-Alanine + L-Threonine in the cytosol. methionyl aminopeptidase, encoded by (bin17_IDBA_re-assembly_contigs.fa_assembly.RAST.CDS.304_mRNA and bin17_IDBA_re-assembly_contigs.fa_assembly.RAST.CDS.304) or (bin17_IDBA_re-assembly_contigs.fa_assembly.RAST.CDS.1262 and bin17_IDBA_re-assembly_contigs.fa_assembly.RAST.CDS.1262_mRNA) or (bin17_IDBA_re-assembly_contigs.fa_assembly.RAST.CDS.1197_mRNA and bin17_IDBA_re-assembly_contigs.fa_assembly.RAST.CDS.1197). MetaNetX MNXR137144.
- H2O + Ala-Gln <=> L-Alanine + L-Glutamine in the cytosol. aminopeptidase (EC 3.4.13.18), encoded by (bin17_IDBA_re-assembly_contigs.fa_assembly.RAST.CDS.1262 and bin17_IDBA_re-assembly_contigs.fa_assembly.RAST.CDS.1262_mRNA) or (bin17_IDBA_re-assembly_contigs.fa_assembly.RAST.CDS.1197_mRNA and bin17_IDBA_re-assembly_contigs.fa_assembly.RAST.CDS.1197). Rhea 37276; MetaNetX MNXR123345.
- H2O + ala-L-glu-L <=> L-Glutamate + L-Alanine in the cytosol. methionyl aminopeptidase, encoded by (bin17_IDBA_re-assembly_contigs.fa_assembly.RAST.CDS.304_mRNA and bin17_IDBA_re-assembly_contigs.fa_assembly.RAST.CDS.304) or (bin17_IDBA_re-assembly_contigs.fa_assembly.RAST.CDS.1262 and bin17_IDBA_re-assembly_contigs.fa_assembly.RAST.CDS.1262_mRNA) or (bin17_IDBA_re-assembly_contigs.fa_assembly.RAST.CDS.1197_mRNA and bin17_IDBA_re-assembly_contigs.fa_assembly.RAST.CDS.1197). MetaNetX MNXR137143.
- ATP + L-Glutamate + 10-Formyltetrahydrofolate => ADP + Phosphate + H+ + 10-Formyl-THF-L-glutamate in the cytosol. 10-Formyltetrahydrofolate:L-glutamate ligase (ADP-forming) (EC 6.3.2.12, 6.3.2.17), encoded by bin17_IDBA_re-assembly_contigs.fa_assembly.RAST.CDS.39. KEGG R01654; MetaNetX MNXR139056, MNXR141897.
- H2O + ala-L-asp-L <=> L-Alanine + L-Aspartate in the cytosol. aminopeptidase (EC 3.4.13.18), encoded by (bin17_IDBA_re-assembly_contigs.fa_assembly.RAST.CDS.304_mRNA and bin17_IDBA_re-assembly_contigs.fa_assembly.RAST.CDS.304) or (bin17_IDBA_re-assembly_contigs.fa_assembly.RAST.CDS.1262 and bin17_IDBA_re-assembly_contigs.fa_assembly.RAST.CDS.1262_mRNA) or (bin17_IDBA_re-assembly_contigs.fa_assembly.RAST.CDS.1197_mRNA and bin17_IDBA_re-assembly_contigs.fa_assembly.RAST.CDS.1197). Rhea 37268; MetaNetX MNXR123344.
- H2O + Ala-His <=> L-Alanine + L-Histidine in the cytosol. aminopeptidase (EC 3.4.13.18), encoded by (bin17_IDBA_re-assembly_contigs.fa_assembly.RAST.CDS.304_mRNA and bin17_IDBA_re-assembly_contigs.fa_assembly.RAST.CDS.304) or (bin17_IDBA_re-assembly_contigs.fa_assembly.RAST.CDS.1262 and bin17_IDBA_re-assembly_contigs.fa_assembly.RAST.CDS.1262_mRNA) or (bin17_IDBA_re-assembly_contigs.fa_assembly.RAST.CDS.1197_mRNA and bin17_IDBA_re-assembly_contigs.fa_assembly.RAST.CDS.1197). Rhea 37284; MetaNetX MNXR123347, MNXR142490.
- NADPH + H+ + 13-methyl-3-oxo-tetra-decanoyl-ACP <=> NADP + 13-methyl-3-hydroxy-tetra-decanoyl-ACP in the cytosol. 13-methyl-3-oxo-tetra-decanoyl-ACP:NADP+ oxidoreductase (EC 1.1.1.0), encoded by bin17_IDBA_re-assembly_contigs.fa_assembly.RAST.CDS.1226_mRNA and bin17_IDBA_re-assembly_contigs.fa_assembly.RAST.CDS.1226. MetaNetX MNXR134898.
- NADPH + H+ + 8-methyl-3-oxo-nonanoyl-ACP <=> NADP + 8-methyl-3-hydroxy-nonanoyl-ACP in the cytosol. 8-methyl-3-oxo-nonanoyl-ACP:NADP+ oxidoreductase (EC 1.1.1.0), encoded by bin17_IDBA_re-assembly_contigs.fa_assembly.RAST.CDS.1226_mRNA and bin17_IDBA_re-assembly_contigs.fa_assembly.RAST.CDS.1226. MetaNetX MNXR134915.
- NAD + TTP => NADP + H+ + dTDP in the cytosol. NAD kinase (dTTP) (EC 2.7.1.23), encoded by bin17_IDBA_re-assembly_contigs.fa_assembly.RAST.CDS.207 and bin17_IDBA_re-assembly_contigs.fa_assembly.RAST.CDS.207_mRNA. MetaNetX MNXR142368.
- 24 UDP-N-acetylglucosamine + Palmitoyllipoteichoic acid (n=24), linked, unsubstituted <=> 24 UDP + Palmitoyllipoteichoic acid (n=24), linked, N-acetyl-D-glucosamine in the cytosol. palmitoyl-lipoteichoic acid synthesis (n=24), linked, N-acetylglucosamine substituted (EC 2.7.8.-), encoded by bin17_IDBA_re-assembly_contigs.fa_assembly.RAST.CDS.2054_mRNA and bin17_IDBA_re-assembly_contigs.fa_assembly.RAST.CDS.2054. MetaNetX MNXR136303.
- H2O + gly-pro-L => Glycine + L-Proline in the cytosol. methionyl aminopeptidase, encoded by (bin17_IDBA_re-assembly_contigs.fa_assembly.RAST.CDS.304_mRNA and bin17_IDBA_re-assembly_contigs.fa_assembly.RAST.CDS.304) or (bin17_IDBA_re-assembly_contigs.fa_assembly.RAST.CDS.1262 and bin17_IDBA_re-assembly_contigs.fa_assembly.RAST.CDS.1262_mRNA) or (bin17_IDBA_re-assembly_contigs.fa_assembly.RAST.CDS.1197_mRNA and bin17_IDBA_re-assembly_contigs.fa_assembly.RAST.CDS.1197). MetaNetX MNXR137142.
- NADPH + H+ + 3-Oxooctodecanoyl-ACP <=> NADP + 3-Hydroxyoctodecanoyl-ACP in the cytosol. 3-Hydroxyoctodecanoyl-ACP:NADP+ oxidoreductase (EC 1.1.1.0), encoded by bin17_IDBA_re-assembly_contigs.fa_assembly.RAST.CDS.1226_mRNA and bin17_IDBA_re-assembly_contigs.fa_assembly.RAST.CDS.1226. MetaNetX MNXR134956.
- ATP + 1,2-Diisopentadecanoyl-sn-glycerol <=> ADP + 1,2-diisopentadecanoyl-sn-glycerol 3-phosphate in the cytosol. isopentadecanoyl-Diacylglycerol kinase (EC 2.7.1.107), encoded by bin17_IDBA_re-assembly_contigs.fa_assembly.RAST.CDS.44 and bin17_IDBA_re-assembly_contigs.fa_assembly.RAST.CDS.44_mRNA. MetaNetX MNXR136252.